A KEGG organism pathway
Organism: Klebsiella pneumoniae subsp. pneumoniae KPNIH31 (Prokaryotes > Bacteria > Enterobacteria > Klebsiella)
The steps and any description are KEGG's general ones. This genome's genes are matched to them by orthology.

[Reactions]
3-[(3aS,4S,5R,7aS)-5-Hydroxy-7a-methyl-1-oxooctahydro-1H-inden-4-yl]-3-oxopropanoyl-CoA => Acetyl-CoA + (3aS,4S,5R,7aS)-5-Hydroxy-7a-methyl-1-oxooctahydro-1H-indene-4-carboxyl-CoA. 3-[(3aS,4S,5R,7aS)-5-Hydroxy-7a-methyl-1-oxooctahydro-1H-inden-4-yl]-3-oxopropanoyl-CoA + CoA <=> (3aS,4S,5R,7aS)-5-Hydroxy-7a-methyl-1-oxooctahydro-1H-indene-4-carboxyl-CoA + Acetyl-CoA (R13479, EC 2.3.1.16). Catalysed by acetyl-CoA acyltransferase: fadA (KPNIH31_01000), fadI (KPNIH31_18110).
9-Carboxy-6-methyl-3,7-dioxononanoyl-CoA => Acetyl-CoA + 7-Carboxy-4-methyl-5-oxoheptanoyl-CoA. 9-Carboxy-6-methyl-3,7-dioxononanoyl-CoA + CoA <=> 7-Carboxy-4-methyl-5-oxoheptanoyl-CoA + Acetyl-CoA (R13483, EC 2.3.1.16). Catalysed by acetyl-CoA acyltransferase: fadA, fadI.
3,24-Dioxocholest-4-en-26-oyl-CoA => Propanoyl-CoA + 3-Oxochol-4-en-24-oyl-CoA. 3,24-Dioxocholest-4-en-26-oyl-CoA + CoA <=> 3-Oxochol-4-en-24-oyl-CoA + Propanoyl-CoA (R13467, EC 2.3.1.16). Catalysed by acetyl-CoA acyltransferase: fadA, fadI.
3,22-Dioxochol-4-en-24-oyl-CoA => Acetyl-CoA + 3-Oxopregnene-20-carboxyl-CoA. 3,22-Dioxochol-4-en-24-oyl-CoA + CoA <=> 3-Oxopregnene-20-carboxyl-CoA + Acetyl-CoA (R13471, EC 2.3.1.16). Catalysed by acetyl-CoA acyltransferase: fadA, fadI.

This pathway is Steroid degradation - Klebsiella pneumoniae subsp. pneumoniae KPNIH31.
KEGG pathway kpy00984
Class: Metabolism > Xenobiotics biodegradation and metabolism
